1208 (emmaatlls/git_repository_emma): Metabolite Repair
Organism: an organism or community that the file does not name
6 reactions and 1 gene.
The model file names no subsystems; reactions are grouped by the subsystem or pathway that their identifiers have in BiGG, VMH, KEGG or MetaCyc, so a group may be only a fragment of its pathway.

1. NADH hydratase (NADHHR)
   H2O + NADH → (R)-NADHX  (cytosol)
   Genes: none (spontaneous)

2. NADHX epimerase (NADHXE)
   Adenosine 5'-(3-{5-[(2S)-5-carbamoyl-2-hydroxy-3,4-dihydropyridin-1-yl]-5-deoxy-?-D-ribofuranosyl} dihydrogen diphosphate) ⇌ (R)-NADHX  (cytosol)
   Genes: GJPKOK_01344

3. NADHX dehydratase (NADHXD)
   ADP + Adenosine 5'-(3-{5-[(2S)-5-carbamoyl-2-hydroxy-3,4-dihydropyridin-1-yl]-5-deoxy-?-D-ribofuranosyl} dihydrogen diphosphate) → AMP + H+ + NADH + Phosphate  (cytosol)
   Genes: GJPKOK_01344

4. NADPH hydratase (NADPHHR)
   H2O + NADPH → (R)-NADPHX  (cytosol)
   Genes: none (spontaneous)

5. NADPHX epimerase (NADPHXE)
   (R)-NADPHX ⇌ (S)-NADPHX  (cytosol)
   Genes: GJPKOK_01344

6. NADPHX dehydratase (NADPHXD)
   ADP + (S)-NADPHX → AMP + H+ + NADPH + Phosphate  (cytosol)
   Genes: GJPKOK_01344